Fatty acid metabolism - Nothobranchius furzeri (turquoise killifish) (part 1 of 2)
KEGG pathway nfu01212
Organism: Nothobranchius furzeri (turquoise killifish) (Eukaryotes > Animals > Fishes > other Teleostei)
Projected from a reference pathway through KEGG orthologs, so not all of it need apply to this organism.
Class: Pathway map

## Fatty acid biosynthesis, elongation (module M00083, complete in this genome)
Step 1: Acetyl-[acyl-carrier protein] + Malonyl-[acyl-carrier protein] => Acetoacetyl-[acp]. Acetyl-[acyl-carrier protein] + Malonyl-[acyl-carrier protein] <=> Acetoacetyl-[acp] + CO2 + Acyl-carrier protein (R04355, EC 2.3.1.179, 2.3.1.85). Catalysed by fatty acid synthase, animal type: fasn (107396699); 3-oxoacyl-[acyl-carrier-protein] synthase II: oxsm (107383242).
Step 2: Acetoacetyl-[acp] => (3R)-3-Hydroxybutanoyl-[acyl-carrier protein]. (3R)-3-Hydroxybutanoyl-[acyl-carrier protein] + NADP+ <=> Acetoacetyl-[acp] + NADPH + H+ (R04533, EC 2.3.1.85, 1.1.1.-). Catalysed by fatty acid synthase, animal type: fasn; carbonyl reductase 4 / 3-oxoacyl-[acyl-carrier protein] reductase beta subunit: cbr4 (107396096).
Step 3: (3R)-3-Hydroxybutanoyl-[acyl-carrier protein] => But-2-enoyl-[acyl-carrier protein]. (3R)-3-Hydroxybutanoyl-[acyl-carrier protein] <=> But-2-enoyl-[acyl-carrier protein] + H2O (R04428, EC 2.3.1.85). Catalysed by fatty acid synthase, animal type: fasn.
Step 4: But-2-enoyl-[acyl-carrier protein] => Butyryl-[acp]. Butyryl-[acp] + NADP+ <=> But-2-enoyl-[acyl-carrier protein] + NADPH + H+ (R04430, EC 2.3.1.85, 1.3.1.-). Catalysed by fatty acid synthase, animal type: fasn; mitochondrial enoyl-[acyl-carrier protein] reductase / trans-2-enoyl-CoA reductase: mecr (107379372).
Step 5: Butyryl-[acp] + Malonyl-[acyl-carrier protein] => 3-Oxohexanoyl-[acp]. Butyryl-[acp] + Malonyl-[acyl-carrier protein] <=> 3-Oxohexanoyl-[acp] + CO2 + Acyl-carrier protein (R04952, EC 2.3.1.179, 2.3.1.85). Catalysed by fatty acid synthase, animal type: fasn; 3-oxoacyl-[acyl-carrier-protein] synthase II: oxsm.
Step 6: 3-Oxohexanoyl-[acp] => (3R)-3-Hydroxyhexanoyl-[acyl-carrier protein]. (3R)-3-Hydroxyhexanoyl-[acyl-carrier protein] + NADP+ <=> 3-Oxohexanoyl-[acp] + NADPH + H+ (R04953, EC 2.3.1.85, 1.1.1.-). Catalysed by fatty acid synthase, animal type: fasn; carbonyl reductase 4 / 3-oxoacyl-[acyl-carrier protein] reductase beta subunit: cbr4.
Step 7: (3R)-3-Hydroxyhexanoyl-[acyl-carrier protein] => trans-Hex-2-enoyl-[acp]. (3R)-3-Hydroxyhexanoyl-[acyl-carrier protein] <=> trans-Hex-2-enoyl-[acp] + H2O (R04954, EC 2.3.1.85). Catalysed by fatty acid synthase, animal type: fasn.
Step 8: trans-Hex-2-enoyl-[acp] => Hexanoyl-[acp]. Hexanoyl-[acp] + NADP+ <=> trans-Hex-2-enoyl-[acp] + NADPH + H+ (R04956, EC 2.3.1.85, 1.3.1.-). Catalysed by fatty acid synthase, animal type: fasn; mitochondrial enoyl-[acyl-carrier protein] reductase / trans-2-enoyl-CoA reductase: mecr.
Step 9: Hexanoyl-[acp] + Malonyl-[acyl-carrier protein] => 3-Oxooctanoyl-[acp]. Hexanoyl-[acp] + Malonyl-[acyl-carrier protein] <=> 3-Oxooctanoyl-[acp] + CO2 + Acyl-carrier protein (R04957, EC 2.3.1.179, 2.3.1.85). Catalysed by fatty acid synthase, animal type: fasn; 3-oxoacyl-[acyl-carrier-protein] synthase II: oxsm.
Step 10: 3-Oxooctanoyl-[acp] => (3R)-3-Hydroxyoctanoyl-[acyl-carrier protein]. (3R)-3-Hydroxyoctanoyl-[acyl-carrier protein] + NADP+ <=> 3-Oxooctanoyl-[acp] + NADPH + H+ (R04536, EC 2.3.1.85, 1.1.1.-). Catalysed by fatty acid synthase, animal type: fasn; carbonyl reductase 4 / 3-oxoacyl-[acyl-carrier protein] reductase beta subunit: cbr4.
Step 11: (3R)-3-Hydroxyoctanoyl-[acyl-carrier protein] => trans-Oct-2-enoyl-[acp]. (3R)-3-Hydroxyoctanoyl-[acyl-carrier protein] <=> trans-Oct-2-enoyl-[acp] + H2O (R04537, EC 2.3.1.85). Catalysed by fatty acid synthase, animal type: fasn.
Step 12: trans-Oct-2-enoyl-[acp] => Octanoyl-[acp]. Octanoyl-[acp] + NADP+ <=> trans-Oct-2-enoyl-[acp] + NADPH + H+ (R04959, EC 2.3.1.85, 1.3.1.-). Catalysed by fatty acid synthase, animal type: fasn; mitochondrial enoyl-[acyl-carrier protein] reductase / trans-2-enoyl-CoA reductase: mecr.
Step 13: Octanoyl-[acp] + Malonyl-[acyl-carrier protein] => 3-Oxodecanoyl-[acp]. Octanoyl-[acp] + Malonyl-[acyl-carrier protein] <=> 3-Oxodecanoyl-[acp] + CO2 + Acyl-carrier protein (R04960, EC 2.3.1.179, 2.3.1.85). Catalysed by fatty acid synthase, animal type: fasn; 3-oxoacyl-[acyl-carrier-protein] synthase II: oxsm.
Step 14: 3-Oxodecanoyl-[acp] => (3R)-3-Hydroxydecanoyl-[acyl-carrier protein]. (3R)-3-Hydroxydecanoyl-[acyl-carrier protein] + NADP+ <=> 3-Oxodecanoyl-[acp] + NADPH (R04534, EC 2.3.1.85, 1.1.1.-). Catalysed by fatty acid synthase, animal type: fasn; carbonyl reductase 4 / 3-oxoacyl-[acyl-carrier protein] reductase beta subunit: cbr4.
Step 15: (3R)-3-Hydroxydecanoyl-[acyl-carrier protein] => trans-Dec-2-enoyl-[acp]. (3R)-3-Hydroxydecanoyl-[acyl-carrier protein] <=> trans-Dec-2-enoyl-[acp] + H2O (R04535, EC 2.3.1.85). Catalysed by fatty acid synthase, animal type: fasn.
Step 16: trans-Dec-2-enoyl-[acp] => Decanoyl-[acp]. Decanoyl-[acp] + NADP+ <=> trans-Dec-2-enoyl-[acp] + NADPH + H+ (R04962, EC 2.3.1.85, 1.3.1.-). Catalysed by fatty acid synthase, animal type: fasn; mitochondrial enoyl-[acyl-carrier protein] reductase / trans-2-enoyl-CoA reductase: mecr.
Step 17: Decanoyl-[acp] + Malonyl-[acyl-carrier protein] => 3-Oxododecanoyl-[acp]. Decanoyl-[acp] + Malonyl-[acyl-carrier protein] <=> 3-Oxododecanoyl-[acp] + CO2 + Acyl-carrier protein (R04963, EC 2.3.1.179, 2.3.1.85). Catalysed by fatty acid synthase, animal type: fasn; 3-oxoacyl-[acyl-carrier-protein] synthase II: oxsm.
Step 18: 3-Oxododecanoyl-[acp] => (3R)-3-Hydroxydodecanoyl-[acyl-carrier protein]. (3R)-3-Hydroxydodecanoyl-[acyl-carrier protein] + NADP+ <=> 3-Oxododecanoyl-[acp] + NADPH + H+ (R04964, EC 2.3.1.85, 1.1.1.-). Catalysed by fatty acid synthase, animal type: fasn; carbonyl reductase 4 / 3-oxoacyl-[acyl-carrier protein] reductase beta subunit: cbr4.
Step 19: (3R)-3-Hydroxydodecanoyl-[acyl-carrier protein] => trans-Dodec-2-enoyl-[acp]. (3R)-3-Hydroxydodecanoyl-[acyl-carrier protein] <=> trans-Dodec-2-enoyl-[acp] + H2O (R04965, EC 2.3.1.85). Catalysed by fatty acid synthase, animal type: fasn.
Step 20: trans-Dodec-2-enoyl-[acp] => Dodecanoyl-[acyl-carrier protein]. Dodecanoyl-[acyl-carrier protein] + NADP+ <=> trans-Dodec-2-enoyl-[acp] + NADPH + H+ (R04725, EC 2.3.1.85, 1.3.1.-). Catalysed by fatty acid synthase, animal type: fasn; mitochondrial enoyl-[acyl-carrier protein] reductase / trans-2-enoyl-CoA reductase: mecr.
Step 21: Dodecanoyl-[acyl-carrier protein] + Malonyl-[acyl-carrier protein] => 3-Oxotetradecanoyl-[acp]. Dodecanoyl-[acyl-carrier protein] + Malonyl-[acyl-carrier protein] <=> 3-Oxotetradecanoyl-[acp] + CO2 + Acyl-carrier protein (R04726, EC 2.3.1.179, 2.3.1.85). Catalysed by fatty acid synthase, animal type: fasn; 3-oxoacyl-[acyl-carrier-protein] synthase II: oxsm.
Step 22: 3-Oxotetradecanoyl-[acp] => (3R)-3-Hydroxytetradecanoyl-[acyl-carrier protein]. (3R)-3-Hydroxytetradecanoyl-[acyl-carrier protein] + NADP+ <=> 3-Oxotetradecanoyl-[acp] + NADPH + H+ (R04566, EC 2.3.1.85, 1.1.1.-). Catalysed by fatty acid synthase, animal type: fasn; carbonyl reductase 4 / 3-oxoacyl-[acyl-carrier protein] reductase beta subunit: cbr4.
Step 23: (3R)-3-Hydroxytetradecanoyl-[acyl-carrier protein] => trans-Tetradec-2-enoyl-[acp]. (3R)-3-Hydroxytetradecanoyl-[acyl-carrier protein] <=> trans-Tetradec-2-enoyl-[acp] + H2O (R04568, EC 2.3.1.85). Catalysed by fatty acid synthase, animal type: fasn.
Step 24: trans-Tetradec-2-enoyl-[acp] => Tetradecanoyl-[acp]. Tetradecanoyl-[acp] + NADP+ <=> trans-Tetradec-2-enoyl-[acp] + NADPH + H+ (R04967, EC 2.3.1.85, 1.3.1.-). Catalysed by fatty acid synthase, animal type: fasn; mitochondrial enoyl-[acyl-carrier protein] reductase / trans-2-enoyl-CoA reductase: mecr.
Step 25: Tetradecanoyl-[acp] + Malonyl-[acyl-carrier protein] => 3-Oxohexadecanoyl-[acp]. Tetradecanoyl-[acp] + Malonyl-[acyl-carrier protein] <=> 3-Oxohexadecanoyl-[acp] + CO2 + Acyl-carrier protein (R04968, EC 2.3.1.179, 2.3.1.85). Catalysed by fatty acid synthase, animal type: fasn; 3-oxoacyl-[acyl-carrier-protein] synthase II: oxsm.
Step 26: 3-Oxohexadecanoyl-[acp] => (3R)-3-Hydroxypalmitoyl-[acyl-carrier protein]. (3R)-3-Hydroxypalmitoyl-[acyl-carrier protein] + NADP+ <=> 3-Oxohexadecanoyl-[acp] + NADPH + H+ (R04543, EC 2.3.1.85, 1.1.1.-). Catalysed by fatty acid synthase, animal type: fasn; carbonyl reductase 4 / 3-oxoacyl-[acyl-carrier protein] reductase beta subunit: cbr4.
Step 27: (3R)-3-Hydroxypalmitoyl-[acyl-carrier protein] => trans-Hexadec-2-enoyl-[acp]. (3R)-3-Hydroxypalmitoyl-[acyl-carrier protein] <=> trans-Hexadec-2-enoyl-[acp] + H2O (R04544, EC 2.3.1.85). Catalysed by fatty acid synthase, animal type: fasn.
Step 28: trans-Hexadec-2-enoyl-[acp] => Hexadecanoyl-[acp]. Hexadecanoyl-[acp] + NADP+ <=> trans-Hexadec-2-enoyl-[acp] + NADPH + H+ (R04970, EC 2.3.1.85, 1.3.1.-). Catalysed by fatty acid synthase, animal type: fasn; mitochondrial enoyl-[acyl-carrier protein] reductase / trans-2-enoyl-CoA reductase: mecr.

## beta-Oxidation (module M00087, complete in this genome)
Step 1: Palmitoyl-CoA => trans-Hexadec-2-enoyl-CoA. Palmitoyl-CoA + FAD <=> trans-Hexadec-2-enoyl-CoA + FADH2 (R01279, EC 1.3.3.6, 1.3.8.7, 1.3.8.8, 1.3.8.9). Catalysed by acyl-CoA oxidase: acox1 (107382251), acox3 (107384495); acyl-CoA dehydrogenase: acadm (107383505); long-chain-acyl-CoA dehydrogenase: acadl (107377229); very long chain acyl-CoA dehydrogenase: acadvl (107372430).
Step 2: trans-Hexadec-2-enoyl-CoA <=> (S)-3-Hydroxyhexadecanoyl-CoA. (S)-3-Hydroxyhexadecanoyl-CoA <=> trans-Hexadec-2-enoyl-CoA + H2O (R04738, EC 4.2.1.17). Catalysed by enoyl-CoA hydratase: echs1 (107375617); enoyl-CoA hydratase / 3-hydroxyacyl-CoA dehydrogenase / 3,2-trans-enoyl-CoA isomerase: ehhadh (107390106); enoyl-CoA hydratase / long-chain 3-hydroxyacyl-CoA dehydrogenase: hadhab (107392010).
Step 3: (S)-3-Hydroxyhexadecanoyl-CoA <=> 3-Oxopalmitoyl-CoA. (S)-3-Hydroxyhexadecanoyl-CoA + NAD+ <=> 3-Oxopalmitoyl-CoA + NADH + H+ (R04737, EC 1.1.1.211, 1.1.1.35). Catalysed by 3-hydroxyacyl-CoA dehydrogenase: hadh (107375321); enoyl-CoA hydratase / 3-hydroxyacyl-CoA dehydrogenase / 3,2-trans-enoyl-CoA isomerase: ehhadh; enoyl-CoA hydratase / long-chain 3-hydroxyacyl-CoA dehydrogenase: hadhab.
Step 4: 3-Oxopalmitoyl-CoA <=> Tetradecanoyl-CoA + Acetyl-CoA. Tetradecanoyl-CoA + Acetyl-CoA <=> CoA + 3-Oxopalmitoyl-CoA (R03991, EC 2.3.1.16). Catalysed by acetyl-CoA acyltransferase 2: acaa2 (107394253); acetyl-CoA acyltransferase: hadhb (107377791); acetyl-CoA acyltransferase 1: acaa1 (107394222).
Step 5: Tetradecanoyl-CoA => trans-Tetradec-2-enoyl-CoA. Tetradecanoyl-CoA + FAD <=> trans-Tetradec-2-enoyl-CoA + FADH2 (R03990, EC 1.3.3.6, 1.3.8.7, 1.3.8.8, 1.3.8.9). Catalysed by acyl-CoA oxidase: acox1, acox3; acyl-CoA dehydrogenase: acadm; long-chain-acyl-CoA dehydrogenase: acadl; very long chain acyl-CoA dehydrogenase: acadvl.
Step 6: trans-Tetradec-2-enoyl-CoA <=> (S)-3-Hydroxytetradecanoyl-CoA. (S)-3-Hydroxytetradecanoyl-CoA <=> trans-Tetradec-2-enoyl-CoA + H2O (R04740, EC 4.2.1.17). Catalysed by enoyl-CoA hydratase: echs1; enoyl-CoA hydratase / 3-hydroxyacyl-CoA dehydrogenase / 3,2-trans-enoyl-CoA isomerase: ehhadh; enoyl-CoA hydratase / long-chain 3-hydroxyacyl-CoA dehydrogenase: hadhab.
Step 7: (S)-3-Hydroxytetradecanoyl-CoA <=> 3-Oxotetradecanoyl-CoA. (S)-3-Hydroxytetradecanoyl-CoA + NAD+ <=> 3-Oxotetradecanoyl-CoA + NADH (R04739, EC 1.1.1.211, 1.1.1.35). Catalysed by 3-hydroxyacyl-CoA dehydrogenase: hadh; enoyl-CoA hydratase / 3-hydroxyacyl-CoA dehydrogenase / 3,2-trans-enoyl-CoA isomerase: ehhadh; enoyl-CoA hydratase / long-chain 3-hydroxyacyl-CoA dehydrogenase: hadhab.
Step 8: 3-Oxotetradecanoyl-CoA <=> Lauroyl-CoA + Acetyl-CoA. Lauroyl-CoA + Acetyl-CoA <=> CoA + 3-Oxotetradecanoyl-CoA (R03858, EC 2.3.1.16). Catalysed by acetyl-CoA acyltransferase 2: acaa2; acetyl-CoA acyltransferase: hadhb; acetyl-CoA acyltransferase 1: acaa1.
Step 9: Lauroyl-CoA => 2-trans-Dodecenoyl-CoA. Lauroyl-CoA + FAD <=> 2-trans-Dodecenoyl-CoA + FADH2 (R03857, EC 1.3.3.6, 1.3.8.7, 1.3.8.8). Catalysed by acyl-CoA oxidase: acox1, acox3; acyl-CoA dehydrogenase: acadm; long-chain-acyl-CoA dehydrogenase: acadl.
Step 10: 2-trans-Dodecenoyl-CoA <=> (S)-3-Hydroxydodecanoyl-CoA. (S)-3-Hydroxydodecanoyl-CoA <=> 2-trans-Dodecenoyl-CoA + H2O (R04170, EC 4.2.1.17). Catalysed by enoyl-CoA hydratase: echs1; enoyl-CoA hydratase / 3-hydroxyacyl-CoA dehydrogenase / 3,2-trans-enoyl-CoA isomerase: ehhadh; enoyl-CoA hydratase / long-chain 3-hydroxyacyl-CoA dehydrogenase: hadhab.
Step 11: (S)-3-Hydroxydodecanoyl-CoA <=> 3-Oxododecanoyl-CoA. (S)-3-Hydroxydodecanoyl-CoA + NAD+ <=> 3-Oxododecanoyl-CoA + NADH + H+ (R04741, EC 1.1.1.211, 1.1.1.35). Catalysed by 3-hydroxyacyl-CoA dehydrogenase: hadh; enoyl-CoA hydratase / 3-hydroxyacyl-CoA dehydrogenase / 3,2-trans-enoyl-CoA isomerase: ehhadh; enoyl-CoA hydratase / long-chain 3-hydroxyacyl-CoA dehydrogenase: hadhab.
Step 12: 3-Oxododecanoyl-CoA <=> Decanoyl-CoA + Acetyl-CoA. Decanoyl-CoA + Acetyl-CoA <=> CoA + 3-Oxododecanoyl-CoA (R04742, EC 2.3.1.16). Catalysed by acetyl-CoA acyltransferase 2: acaa2; acetyl-CoA acyltransferase: hadhb; acetyl-CoA acyltransferase 1: acaa1.
Step 13: Decanoyl-CoA => trans-Dec-2-enoyl-CoA. Decanoyl-CoA + FAD <=> trans-Dec-2-enoyl-CoA + FADH2 (R04754, EC 1.3.3.6, 1.3.8.7, 1.3.8.8). Catalysed by acyl-CoA oxidase: acox1, acox3; acyl-CoA dehydrogenase: acadm; long-chain-acyl-CoA dehydrogenase: acadl.
Step 14: trans-Dec-2-enoyl-CoA <=> (S)-Hydroxydecanoyl-CoA. (S)-Hydroxydecanoyl-CoA <=> trans-Dec-2-enoyl-CoA + H2O (R04744, EC 4.2.1.17). Catalysed by enoyl-CoA hydratase: echs1; enoyl-CoA hydratase / 3-hydroxyacyl-CoA dehydrogenase / 3,2-trans-enoyl-CoA isomerase: ehhadh; enoyl-CoA hydratase / long-chain 3-hydroxyacyl-CoA dehydrogenase: hadhab.
Step 15: (S)-Hydroxydecanoyl-CoA <=> 3-Oxodecanoyl-CoA. (S)-Hydroxydecanoyl-CoA + NAD+ <=> 3-Oxodecanoyl-CoA + NADH + H+ (R04743, EC 1.1.1.211, 1.1.1.35). Catalysed by 3-hydroxyacyl-CoA dehydrogenase: hadh; enoyl-CoA hydratase / 3-hydroxyacyl-CoA dehydrogenase / 3,2-trans-enoyl-CoA isomerase: ehhadh; enoyl-CoA hydratase / long-chain 3-hydroxyacyl-CoA dehydrogenase: hadhab.
Step 16: 3-Oxodecanoyl-CoA <=> Octanoyl-CoA + Acetyl-CoA. Octanoyl-CoA + Acetyl-CoA <=> CoA + 3-Oxodecanoyl-CoA (R03778, EC 2.3.1.16). Catalysed by acetyl-CoA acyltransferase 2: acaa2; acetyl-CoA acyltransferase: hadhb; acetyl-CoA acyltransferase 1: acaa1.
Step 17: Octanoyl-CoA => trans-Oct-2-enoyl-CoA. Octanoyl-CoA + FAD <=> trans-Oct-2-enoyl-CoA + FADH2 (R03777, EC 1.3.3.6, 1.3.8.7, 1.3.8.8). Catalysed by acyl-CoA oxidase: acox1, acox3; acyl-CoA dehydrogenase: acadm; long-chain-acyl-CoA dehydrogenase: acadl.
Step 18: trans-Oct-2-enoyl-CoA <=> (S)-3-Hydroxyoctanoyl-CoA. (S)-3-Hydroxyoctanoyl-CoA <=> trans-Oct-2-enoyl-CoA + H2O (R04746, EC 4.2.1.17). Catalysed by enoyl-CoA hydratase: echs1; enoyl-CoA hydratase / 3-hydroxyacyl-CoA dehydrogenase / 3,2-trans-enoyl-CoA isomerase: ehhadh; enoyl-CoA hydratase / long-chain 3-hydroxyacyl-CoA dehydrogenase: hadhab.
Step 19: (S)-3-Hydroxyoctanoyl-CoA <=> 3-Oxooctanoyl-CoA. (S)-3-Hydroxyoctanoyl-CoA + NAD+ <=> 3-Oxooctanoyl-CoA + NADH + H+ (R04745, EC 1.1.1.211, 1.1.1.35). Catalysed by 3-hydroxyacyl-CoA dehydrogenase: hadh; enoyl-CoA hydratase / 3-hydroxyacyl-CoA dehydrogenase / 3,2-trans-enoyl-CoA isomerase: ehhadh; enoyl-CoA hydratase / long-chain 3-hydroxyacyl-CoA dehydrogenase: hadhab.
Step 20: 3-Oxooctanoyl-CoA <=> Hexanoyl-CoA + Acetyl-CoA. Hexanoyl-CoA + Acetyl-CoA <=> CoA + 3-Oxooctanoyl-CoA (R04747, EC 2.3.1.16). Catalysed by acetyl-CoA acyltransferase 2: acaa2; acetyl-CoA acyltransferase: hadhb; acetyl-CoA acyltransferase 1: acaa1.
Step 21: Hexanoyl-CoA => trans-Hex-2-enoyl-CoA. Hexanoyl-CoA + FAD <=> trans-Hex-2-enoyl-CoA + FADH2 (R04751, EC 1.3.3.6, 1.3.8.1, 1.3.8.5, 1.3.8.7, 1.3.8.8). Catalysed by acyl-CoA oxidase: acox1, acox3; butyryl-CoA dehydrogenase: acads (107394661); acyl-CoA dehydrogenase: acadm; long-chain-acyl-CoA dehydrogenase: acadl; short-chain 2-methylacyl-CoA dehydrogenase: acadsb (107387801).
Step 22: trans-Hex-2-enoyl-CoA <=> (S)-Hydroxyhexanoyl-CoA. (S)-Hydroxyhexanoyl-CoA <=> trans-Hex-2-enoyl-CoA + H2O (R04749, EC 4.2.1.17). Catalysed by enoyl-CoA hydratase: echs1; enoyl-CoA hydratase / 3-hydroxyacyl-CoA dehydrogenase / 3,2-trans-enoyl-CoA isomerase: ehhadh; enoyl-CoA hydratase / long-chain 3-hydroxyacyl-CoA dehydrogenase: hadhab.
Step 23: (S)-Hydroxyhexanoyl-CoA <=> 3-Oxohexanoyl-CoA. (S)-Hydroxyhexanoyl-CoA + NAD+ <=> 3-Oxohexanoyl-CoA + NADH + H+ (R04748, EC 1.1.1.211, 1.1.1.35). Catalysed by 3-hydroxyacyl-CoA dehydrogenase: hadh; enoyl-CoA hydratase / 3-hydroxyacyl-CoA dehydrogenase / 3,2-trans-enoyl-CoA isomerase: ehhadh; enoyl-CoA hydratase / long-chain 3-hydroxyacyl-CoA dehydrogenase: hadhab.
Step 24: 3-Oxohexanoyl-CoA <=> Butanoyl-CoA + Acetyl-CoA. Acetyl-CoA + Butanoyl-CoA <=> CoA + 3-Oxohexanoyl-CoA (R01177, EC 2.3.1.16, 2.3.1.9). Catalysed by acetyl-CoA C-acetyltransferase: acat2 (107377631), acat1 (107385996); acetyl-CoA acyltransferase 2: acaa2; acetyl-CoA acyltransferase: hadhb; acetyl-CoA acyltransferase 1: acaa1.
